Glutamate metabolism in Enterobacter hormaechei YT3
Subsystem of AGORA2 Enterobacter hormaechei YT3, a genome-scale metabolic model of Enterobacter hormaechei YT3, version 2.01. It holds 10 reactions and 13 genes.

1. glutamate racemase, EC 5.1.1.3
   D-Glutamate <=> L-glutamate  (cytosol)
   Genes: 1260282.3.3174.peg

2. 4-aminobutyrate transaminase, EC 2.6.1.19
   4-Aminobutanoate + 2-Oxoglutarate <=> L-glutamate + Succinic semialdehyde  (cytosol)
   Genes: g.31510.CDS.3407

3. L-Alanine Transaminase, EC 2.6.1.2
   2-Oxoglutarate + L-alanine <=> L-glutamate + Pyruvate  (cytosol)
   Genes: 1260282.3.1517.peg

4. Glutamine Synthetase, EC 6.3.1.2
   ATP + L-glutamate + Ammonium => ADP + L-glutamine + H+ + phosphate  (cytosol)
   Genes: 1260282.3.1292_18.peg

5. glutaminase, EC 1.4.1.13, 1.4.7.1, 3.5.1.2, 3.5.1.38, 4.3.3.6, 6.3.4.2, 6.3.5.2, 6.3.5.4, 6.3.5.5
   L-glutamine + H2O => L-glutamate + Ammonium  (cytosol)
   Genes: 1260282.3.2329.peg

6. glutamate dehydrogenase (NADP), EC 1.4.1.4
   L-glutamate + H2O + NADP+ <=> 2-Oxoglutarate + H+ + NADPH + Ammonium  (cytosol)
   Genes: 1260282.3.2749_8.peg

7. L-Glutamate:NADP+ oxidoreductase (transaminating), EC 1.4.1.13
   2 L-glutamate + NADP+ <=> 2-Oxoglutarate + L-glutamine + H+ + NADPH  (cytosol)
   Genes: g.31510.CDS.3513 and (g.31510.CDS.3087 or g.31510.CDS.1254)

8. glutamate synthase (NADH2), EC 1.4.1.13
   2-Oxoglutarate + L-glutamine + H+ + NADH => 2 L-glutamate + NAD+  (cytosol)
   Genes: 1260282.3.1410_2.peg or 1260282.3.3525_2.peg or 1260282.3.3526_1.peg

9. 1-pyrroline-5-carboxylate dehydrogenase, EC 1.5.1.12
   1-Pyrroline-5-carboxylate + 2 H2O + NAD+ => L-glutamate + H+ + NADH  (cytosol)
   Genes: g.31510.CDS.2691

10. 1-pyrroline-5-carboxylate dehydrogenase, EC 1.5.1.12
   L-Glutamate 5-semialdehyde + H2O + NAD+ => L-glutamate + 2 H+ + NADH  (cytosol)
   Genes: g.31510.CDS.2691

Genes: g.31510.CDS.3407, 1260282.3.1517.peg, 1260282.3.1292_18.peg, 1260282.3.2749_8.peg, 1260282.3.2329.peg, g.31510.CDS.3513, g.31510.CDS.3087, g.31510.CDS.1254, 1260282.3.3174.peg, 1260282.3.1410_2.peg, 1260282.3.3525_2.peg, 1260282.3.3526_1.peg, g.31510.CDS.2691